Nucleotide Metabolism in Burkholderia gladioli
Subsystem of Burkholderia.gladioli_22_model (LanCong07/maize), a genome-scale metabolic model of Burkholderia gladioli. It holds 3 reactions.
The model file names no subsystems; reactions are grouped by the subsystem or pathway that their identifiers have in BiGG, VMH, KEGG or MetaCyc, so a group may be only a fragment of its pathway.

1. Cytidylate kinase (dCMP,dGTP)
   Cytidine + DGTP <=> CMP + DGDP + H+  (cytosol)

2. NAD kinase dTTP
   DTTP + NAD+ <=> DTDP + NADP+ + H+  (cytosol)

3. Purine-nucleoside phosphorylase (Inosine)
   Inosine + Phosphate <=> Hypoxanthine + Alpha-D-Ribose 1-phosphate  (cytosol)